One subsystem of KBase model GCF_000265365.1, a genome-scale metabolic model of Alistipes finegoldii DSM 17242: 4 reactions and 4 genes.
The model file names no subsystems; reactions are grouped by the subsystem or pathway that their identifiers have in BiGG, VMH, KEGG or MetaCyc, so a group may be only a fragment of its pathway.

1. iron (II) transport via ABC system
   H2O [cytosol] + ATP [cytosol] + Fe2+ [extracellular space] => ADP [cytosol] + Phosphate [cytosol] + H+ [cytosol] + Fe2+ [cytosol]
   Genes: ALFI_RS14930

2. zinc transport via ABC system, EC 3.A.1.15.-, 7.2.2.s
   H2O [cytosol] + ATP [cytosol] + Zn2+ [extracellular space] => ADP [cytosol] + Phosphate [cytosol] + Zn2+ [cytosol] + H+ [cytosol]
   Genes: ALFI_RS00120 and ALFI_RS15925 and ALFI_RS00125

3. ATP phosphohydrolase (ferric-ion-transporting), EC 3.6.3.30, 7.2.2.e
   H2O [cytosol] + ATP [cytosol] + fe3 [extracellular space] => ADP [cytosol] + Phosphate [cytosol] + H+ [cytosol] + fe3 [cytosol]

4. Hydrogen sulfide oxidation
   Sulfate + H+ => 2 O2 + H2S  (cytosol)

Subsystem: Inorganic Ion Transport and Metabolism